Other in Saccharomyces cerevisiae
Subsystem of Lahtvee2016 - Automatically generated model for S. cerevisiae - tmp36_1 (BioModels MODEL1511100025), a genome-scale metabolic model of Saccharomyces cerevisiae. It holds 5 reactions.

- NADPH + D-xylose → NADP(+) + xylitol in the cytosol. Aldose, no gene assigned.
- oxidized glutathione + NADPH → 2 reduced glutathione + NADP(+) in the cytosol. glutathione oxidoreductase, no gene assigned.
- H2O + acyl CoAs → CoA + acyl acids in the cytosol. Model specific reaction, hydrolysis of acyl-CoA, no gene assigned.
- 1.5e-05 zymosterol + 0.000125 ergosta-5,7,22,24(28)-tetraen-3beta-ol + 0.005603 ergosterol + 9.6e-05 episterol + 0.000114 fecosterol + 5.6e-05 4,4-dimethylzymosterol + 3.2e-05 lanosterol + 0.002884 phosphatidylcholines + 0.001531 1-phosphatidyl-1D-myo-inositols + 0.000812 ergosterol-ester + 0.000781 triglycerides + 0.000697 phosphatidylethanolamines + 0.000373 phosphatidylserine + 0.000206 acyl acids + 6.6e-05 inositol-mannose-P-inositol-P-D-ceramide + 0.000351 inositol-mannose-P-inositol-P-P-ceramide → lipids in the cytosol. Model-specific reaction, used to group lipid formation for biomass production (carbon limited), no gene assigned.
- 0.003587 dAMP + 0.002432 dGMP + 0.051 AMP + 0.051 GMP + 0.003587 dTMP + 59.276 ATP + 0.028 L-tryptophan + 0.023371 alpha,alpha-trehalose + 0.32518 glycine + 0.35734 L-alanine + 0.04288 L-cysteine + 0.25371 L-serine + 0.17152 L-aspartate + 0.17152 L-asparagine + 0.19653 L-threonine + 0.268 L-glutamine + 0.25728 L-valine + 0.050027 L-methionine + 0.12864 L-proline + 0.268 L-glutamate + 0.17152 L-isoleucine + 0.25014 L-leucine + 0.23942 L-lysine + 0.13579 L-arginine + 0.075041 L-histidine + 0.11435 L-phenylalanine + 0.096481 L-tyrosine + 0.067 UMP + 0.002432 dCMP + 0.05 CMP + 0.02 sulfate + 1.1358 1,3-beta-D-glucan + 0.51852 glycogen + 0.82099 mannan + lipids → 59.276 ADP + 59.305 phosphate + biomass in the cytosol. Biomass production, carbon limited, no gene assigned.